Limonene and pinene degradation in Aeromonas veronii (strain B565)
Subsystem of Path2Models BMID000000140657, a genome-scale metabolic model of Aeromonas veronii (strain B565). It holds 3 reactions and 3 genes.
The model assigns no subsystems; reactions are grouped by the KEGG pathway of their KEGG reaction, so a group may be only a fragment of its pathway. Arrows are two-way because the pipeline did not curate directions.

1. Aldehyde:NAD+ oxidoreductase, EC 1.2.1.3
   H2O + perillyl aldehyde + NAD(+) <=> 2 H(+) + NADH(2-) + perillate  (intracellular)
   Genes: B565_2959

2. trans-2-Methyl-5-isopropylhexa-2,5-dienoyl-CoA hydro-lyase, EC 4.2.1.17
   3-Hydroxy-2,6-dimethyl-5-methylene-heptanoyl-CoA <=> trans-2-Methyl-5-isopropylhexa-2,5-dienoyl-CoA + H2O  (intracellular)
   Genes: B565_2037 or B565_3934

3. cis-2-Methyl-5-isopropylhexa-2,5-dienoyl-CoA hydro-lyase, EC 4.2.1.17
   3-Hydroxy-2,6-dimethyl-5-methylene-heptanoyl-CoA <=> cis-2-Methyl-5-isopropylhexa-2,5-dienoyl-CoA + H2O  (intracellular)
   Genes: B565_2037 or B565_3934